820.5511 (emmamglass/PATHGENN): Peptidoglycan biosynthesis
Organism: Bacteroides uniformis
6 reactions and 11 genes.
The model file names no subsystems; reactions are grouped by the subsystem or pathway that their identifiers have in BiGG, VMH, KEGG or MetaCyc, so a group may be only a fragment of its pathway.
Gene identifiers with a prefix, such as bun:Bun01g_07640, appear to be sequence matches in KEGG and can belong to other species.

1. Undecaprenyl-diphosphate phosphohydrolase, EC 3.6.1.27
   Bactoprenyl diphosphate + H2O => Phosphate + 2 H+ + Undecaprenylphosphate  (cytosol)
   Genes: bun:Bun01g_07640 or cpl:Cp3995_2019 or bun:Bun01g_19530 or psed:DM292_00360

2. Udpmurac(Oyl-L-Ala-D-Gamma-Glu-L-Lys-D-Ala-D-Ala):Undecaprenyl-Phosphate Phospho-N-Acetylmuramoyl-Pentapeptide-Transferase, EC 2.7.8.13
   UDPMurAc(oyl-L-Ala-D-gamma-Glu-L-Lys-D-Ala-D-Ala) + Undecaprenylphosphate <=> MurAc(oyl-L-Ala-D-gamma-Glu-L-Lys-D-Ala-D-Ala)-diphospho- undecaprenol + UMP  (cytosol)
   Genes: bun:Bun01g_04450

3. Udp-N-Acetylmuramoyl-L-Alanyl-Gamma-D-Glutamyl-Meso-2,6-Diaminopimeloyl-D-Alanyl-D-Alanine:Undecaprenyl-Phosphate Phospho-N-Acetylmuramoyl-Pentapeptide-Transferase, EC 2.7.8.13
   UDP-N-acetylmuramoyl-L-alanyl-D-glutamyl-6-carboxy-L-lysyl-D-alanyl- D-alanine + Undecaprenylphosphate <=> UMP + Undecaprenyl-diphospho-N-acetylmuramoyl-L-alanyl-D-glutamyl-meso-2-6-diaminopimeloyl-D-alanyl-D-alanine  (cytosol)
   Genes: bun:Bun01g_04450

4. Udp-N-Acetyl-D-Glucosamine:Undecaprenyl-Diphospho-N-Acetylmuramoyl-L-Alanyl-Gamma-D-Glutamyl-Meso-2,6-Diaminopimeloyl-D-Alanyl-D-Alanine 4-Beta-N-Acetylglucosaminlytransferase, EC 2.4.1.227
   Undecaprenyl-diphospho-N-acetylmuramoyl-L-alanyl-D-glutamyl-meso-2-6-diaminopimeloyl-D-alanyl-D-alanine + UDP-N-acetylglucosamine <=> Undecaprenyl-diphospho-N-acetylmuramoyl--N-acetylglucosamine-L-ala-D-glu-meso-2-6-diaminopimeloyl-D-ala-D-ala + UDP  (cytosol)
   Genes: lxy:O159_16300 or bun:Bun01g_04480

5. Udp-N-Acetyl-D-Glucosamine:N-Acetyl-Alpha-D-Muramyl(Oyl-L-Ala-Gamma-D-Glu-L-Lys-D-Ala-D-Ala)-Diphosphoundecaprenol 4-Beta-N-Acetylglucosaminlytransferase, EC 2.4.1.227
   MurAc(oyl-L-Ala-D-gamma-Glu-L-Lys-D-Ala-D-Ala)-diphospho- undecaprenol + UDP-N-acetylglucosamine <=> Undecaprenyl-diphospho-N-acetylmuramoyl-(N-acetylglucosamine)-L-alanyl-gamma-D-glutamyl-L-lysyl-D-alanyl-D-alanine + UDP  (cytosol)
   Genes: lxy:O159_16300 or bun:Bun01g_04480

6. Udp-N-Acetylmuramoyl-L-Alanyl-D-Glutamyl-L-Lysine:Alanyl-D-Alanine Ligase (Adp-Forming), EC 6.3.2.10
   UDP-N-acetylmuramoyl-L-alanyl-D-glutamyl-L-lysine + ATP + Ala-Ala <=> UDP-N-acetylmuramoyl-L-alanyl-D-glutamyl-L-lysyl-D-alanyl-D-alanine + ADP + Phosphate + H+  (cytosol)
   Genes: hmo:HM1_1592 or mmc:Mmcs_4665 or net:Neut_0908 or bun:Bun01g_03490

Genes: lxy:O159_16300, bun:Bun01g_04480, bun:Bun01g_04450, bun:Bun01g_07640, cpl:Cp3995_2019, bun:Bun01g_19530, psed:DM292_00360, hmo:HM1_1592, mmc:Mmcs_4665, net:Neut_0908, bun:Bun01g_03490